One subsystem of Citrobacter_youngae_Metacyc (JunGeng/Microbiota-D3), a genome-scale metabolic model of Citrobacter youngae: 3 reactions and 2 genes.

reaction | equation | compartment | EC | gene rule | PMID
CTP synthetase;CTP synthase | ATP + L-glutamine + UTP + H2O -> ADP + CTP + L-glutamate + 2 H+ + phosphate | system | 6.3.4.2 | pyrG | -
CMP phosphatase | CMP + H2O -> cytidine + phosphate | system | 3.1.3.91, 3.1.3.5 | WP_124021485.1 | -
UMP phosphatase | UMP + H2O -> phosphate + uridine | system | 3.1.3.5 | WP_124021485.1 | -

Subsystem: UTP and CTP dephosphorylation I